One subsystem of agita_genomic (mishakula-group/Dechloromonas_agitata_GSM), a genome-scale metabolic model of an organism or community that the file does not name: 5 reactions and 1 gene.

- Acetate-c0 + Butyryl-CoA-c0 <=> Acetyl-CoA-c0 + Butyrate in the cytosol. Butanoyl-CoA:acetate CoA-transferase (EC 2.8.3.1, 2.8.3.8), encoded by NZ_KI912532_1_441467_439833.
- Acetate-c0 + Acetoacetyl-CoA-c0 <=> Acetyl-CoA-c0 + Acetoacetate-c0 in the cytosol. Acetoacetyl-CoA:acetate CoA-transferase (EC 2.8.3.1, 2.8.3.8), encoded by NZ_KI912532_1_441467_439833.
- H+-c0 + Acetyl-CoA-c0 + 3-Hydroxy-5-oxohexanoate <=> Acetate-c0 + 3-Hydroxy-5-oxohexanoyl-CoA in the cytosol. 3-hydroxy-5-oxohexanoyl-CoA:acetate CoA-transferase (EC 2.8.3.1, 2.8.3.8), encoded by NZ_KI912532_1_441467_439833.
- Acetate-c0 + Acyl-CoA-c0 => H+-c0 + Acetyl-CoA-c0 + Alkanate in the cytosol. Acyl-CoA:acetate CoA-transferase (EC 2.8.3.1, 2.8.3.8), encoded by NZ_KI912532_1_441467_439833.
- Acetyl-CoA-c0 + Hexanoate-c0 <=> Acetate-c0 + Hexanoyl-CoA in the cytosol. Acetyl-CoA:hexanoate-CoA transferase (EC 2.8.3.1, 2.8.3.8), encoded by NZ_KI912532_1_441467_439833.

Subsystem: PHLOROGLUCINOL-DEG-PWY